unknown_taxon_SEED_model (opencobra/COBRA.papers): Citrate cycle (TCA cycle)
Organism: Achromobacter insuavis
11 reactions and 20 genes.
The model file names no subsystems; reactions are grouped by the subsystem or pathway that their identifiers have in BiGG, VMH, KEGG or MetaCyc, so a group may be only a fragment of its pathway.

reaction | equation | compartment | EC | gene rule | PMID
rxn00248_c0: (S)-malate:NAD+ oxidoreductase | NAD + L-Malate <=> NADH + Oxaloacetate + H+ | cytosol_0 | 1.1.1.299, 1.1.1.37 | Achromobacter_insuavis_AXX_A__.RAST.CDS.2600 or Achromobacter_insuavis_AXX_A__.RAST.CDS.3596 or Achromobacter_insuavis_AXX_A__.RAST.CDS.6106 | -
rxn00256_c0: acetyl CoA oxaloacetate C acetyltransferase thioester hydrolysing | H2O + Acetyl-CoA + Oxaloacetate => CoA + H+ + Citrate | cytosol_0 | 2.3.3.1, 2.3.3.16, 2.3.3.3 | Achromobacter_insuavis_AXX_A__.RAST.CDS.1248 or Achromobacter_insuavis_AXX_A__.RAST.CDS.5471 or Achromobacter_insuavis_AXX_A__.RAST.CDS.3603 | -
rxn00974_c0: citrate hydro lyase cis aconitate forming | Citrate <=> H2O + cis-Aconitate | cytosol_0 | 4.2.1.3, 4.2.1.4 | Achromobacter_insuavis_AXX_A__.RAST.CDS.603 or (Achromobacter_insuavis_AXX_A__.RAST.CDS.182 and (Achromobacter_insuavis_AXX_A__.RAST.CDS.5138 or Achromobacter_insuavis_AXX_A__.RAST.CDS.1005 or Achromobacter_insuavis_AXX_A__.RAST.CDS.182)) | -
rxn01388_c0: isocitrate hydro lyase cis aconitate forming | Isocitrate <=> H2O + cis-Aconitate | cytosol_0 | 4.2.1.3 | Achromobacter_insuavis_AXX_A__.RAST.CDS.603 or ((Achromobacter_insuavis_AXX_A__.RAST.CDS.182 or Achromobacter_insuavis_AXX_A__.RAST.CDS.5138 or Achromobacter_insuavis_AXX_A__.RAST.CDS.1005) and Achromobacter_insuavis_AXX_A__.RAST.CDS.182) | -
rxn00285_c0: Succinate:CoA ligase (ADP-forming) | ATP + CoA + Succinate <=> ADP + Phosphate + Succinyl-CoA | cytosol_0 | 6.2.1.5 | Achromobacter_insuavis_AXX_A__.RAST.CDS.3810 and Achromobacter_insuavis_AXX_A__.RAST.CDS.3811 | -
rxn01872_c0: succinyl-CoA:enzyme N6-(dihydrolipoyl)lysine S-succinyltransferase | Succinyl-CoA + Dihydrolipoamide <=> CoA + S-Succinyldihydrolipoamide | cytosol_0 | 2.3.1.61 | Achromobacter_insuavis_AXX_A__.RAST.CDS.3616 | -
rxn02376_c0: 3-Carboxy-1-hydroxypropyl-ThPP:lipoamde | Lipoamide + 3-Carboxy-1-hydroxypropyl-ThPP <=> TPP + S-Succinyldihydrolipoamide | cytosol_0 | 1.2.4.2 | Achromobacter_insuavis_AXX_A__.RAST.CDS.3615 | -
rxn00441_c0: 2-Oxoglutarate:Thiamin diphosphate 2-oxidoreductase(decarboxylating | 2-Oxoglutarate + TPP + H+ => CO2 + 3-Carboxy-1-hydroxypropyl-ThPP | cytosol_0 | 1.2.4.2 | Achromobacter_insuavis_AXX_A__.RAST.CDS.3615 | -
rxn00799_c0: S malate hydro lyase fumarate forming | L-Malate <=> H2O + Fumarate | cytosol_0 | 4.2.1.2 | (Achromobacter_insuavis_AXX_A__.RAST.CDS.64 or Achromobacter_insuavis_AXX_A__.RAST.CDS.63 or Achromobacter_insuavis_AXX_A__.RAST.CDS.3057) or Achromobacter_insuavis_AXX_A__.RAST.CDS.3093 | -
rxn01387_c0: Isocitrate:NADP+ oxidoreductase (decarboxylating) | NADP + Isocitrate <=> NADPH + H+ + Oxalosuccinate | cytosol_0 | 1.1.1.42 | Achromobacter_insuavis_AXX_A__.RAST.CDS.3262 or Achromobacter_insuavis_AXX_A__.RAST.CDS.5208 | -
rxn00199_c0: oxalosuccinate carboxy lyase 2 oxoglutarate forming | H+ + Oxalosuccinate => CO2 + 2-Oxoglutarate | cytosol_0 | 1.1.1.42, 4.1.1.- | Achromobacter_insuavis_AXX_A__.RAST.CDS.5208 or Achromobacter_insuavis_AXX_A__.RAST.CDS.3262 | -